Aflatoxin biosynthesis in Corynebacterium aurimucosum (strain ATCC 700975 / DSM 44827 / CN-1)
Subsystem of Path2Models BMID000000141198, a genome-scale metabolic model of Corynebacterium aurimucosum (strain ATCC 700975 / DSM 44827 / CN-1). It holds 1 reaction and 2 genes.
The model assigns no subsystems; reactions are grouped by the KEGG pathway of their KEGG reaction, so a group may be only a fragment of its pathway. Arrows are two-way because the pipeline did not curate directions.

1. Acetyl-CoA:carbon-dioxide ligase (ADP-forming), EC 6.4.1.2
   H(+) + malonyl-CoA(5-) + ADP + phosphate <=> acetyl-CoA(4-) + ATP + bicarbonate  (intracellular)
   Genes: CAURI_RS02965 [cauri_0555] or CAURI_RS03140 [cauri_0590]

Genes: CAURI_RS02965, CAURI_RS03140